One subsystem of iRS1597 (opencobra/m_model_collection), a genome-scale metabolic model of Arabidopsis thaliana: 18 reactions and 6 genes.
The model file names no subsystems; reactions are grouped by the subsystem or pathway that their identifiers have in BiGG, VMH, KEGG or MetaCyc, so a group may be only a fragment of its pathway.

1. butanoyl-CoA:acetyl-CoA C-butanoyltransferase
   3-Oxohexanoyl-CoA + CoA <=> Butanoyl-CoA + Acetyl-CoA  (peroxisome)
   Genes: PKT4 or PKT3 or KAT5 or ACAT2

2. Octanoyl-CoA:acetyl-CoA C-acyltransferase
   3-Oxodecanoyl-CoA + CoA <=> Octanoyl-CoA + Acetyl-CoA  (peroxisome)
   Genes: PKT4 or (PKT3 and KAT5)

3. Lauroyl-CoA:acetyl-CoA C-acyltransferase
   3-Oxotetradecanoyl-CoA + CoA <=> Acetyl-CoA + Lauroyl-CoA  (peroxisome)
   Genes: PKT4 or PKT3 or KAT5

4. myristoyl-CoA:acetylCoA C-myristoyltransferase
   CoA + 3-Oxopalmitoyl-CoA <=> Tetradecanoyl-CoA + Acetyl-CoA  (peroxisome)

5. Decanoyl-CoA:acetyl-CoA C-acyltransferase
   CoA + 3-Oxododecanoyl-CoA <=> Acetyl-CoA + Decanoyl-CoA  (peroxisome)
   Genes: PKT4 or (PKT3 and KAT5)

6. Hexanoyl-CoA:acetyl-CoA C-acyltransferase
   3-Oxooctanoyl-CoA + CoA <=> Hexanoyl-CoA + Acetyl-CoA  (peroxisome)
   Genes: PKT4 or (PKT3 and KAT5)

7. (S)-3-Hydroxydodecanoyl-CoA hydro-lyase
   2-trans-Dodecenoyl-CoA + H2O <=> (S)-3-Hydroxydodecanoyl-CoA  (peroxisome)

8. (S)-3-hydroxydodecanoyl-CoA:NAD+ oxidoreductase
   NADH + H+ + 3-Oxododecanoyl-CoA <=> NAD+ + (S)-3-Hydroxydodecanoyl-CoA  (peroxisome)
   Genes: MFP2 and AIM1

9. (S)-3-Hydroxyhexadecanoyl-CoA:NAD+ oxidoreductase
   NADH + 3-Oxopalmitoyl-CoA + H+ <=> NAD+ + (S)-3-Hydroxyhexadecanoyl-CoA  (peroxisome)
   Genes: MFP2 and AIM1

10. (S)-3-Hydroxyhexadecanoyl-CoA hydro-lyase
   trans-Hexadec-2-enoyl-CoA + H2O <=> (S)-3-Hydroxyhexadecanoyl-CoA  (peroxisome)

11. (S)-3-Hydroxytetradecanoyl-CoA:NAD+ oxidoreductase
   3-Oxotetradecanoyl-CoA + NADH + H+ <=> (S)-3-Hydroxytetradecanoyl-CoA + NAD+  (peroxisome)
   Genes: MFP2 and AIM1

12. (S)-3-Hydroxytetradecanoyl-CoA hydro-lyase
   trans-Tetradec-2-enoyl-CoA + H2O <=> (S)-3-Hydroxytetradecanoyl-CoA  (peroxisome)

13. (S)-hydroxydecanoyl-CoA:NAD+ oxidoreductase
   NADH + 3-Oxodecanoyl-CoA + H+ <=> NAD+ + (S)-Hydroxydecanoyl-CoA  (peroxisome)
   Genes: MFP2 and AIM1

14. (S)-Hydroxydecanoyl-CoA hydro-lyase
   trans-Dec-2-enoyl-CoA + H2O <=> (S)-Hydroxydecanoyl-CoA  (peroxisome)

15. (S)-hydroxyoctanoyl-CoA:NAD+ oxidoreductase
   3-Oxooctanoyl-CoA + NADH + H+ <=> NAD+ + (S)-Hydroxyoctanoyl-CoA  (peroxisome)
   Genes: MFP2 and AIM1

16. (S)-Hydroxyoctanoyl-CoA hydro-lyase
   trans-Oct-2-enoyl-CoA + H2O <=> (S)-Hydroxyoctanoyl-CoA  (peroxisome)

17. (S)-hydroxyhexanoyl-CoA:NAD+ oxidoreductase
   3-Oxohexanoyl-CoA + NADH + H+ <=> (S)-Hydroxyhexanoyl-CoA + NAD+  (peroxisome)
   Genes: MFP2 and AIM1

18. (S)-Hydroxyhexanoyl-CoA hydro-lyase
   trans-Hex-2-enoyl-CoA + H2O <=> (S)-Hydroxyhexanoyl-CoA  (peroxisome)

Genes: PKT4, PKT3, KAT5, ACAT2, MFP2, AIM1

Subsystem: Fatty acid elongation